A KEGG organism pathway
Organism: Chlamydia trachomatis L2b/UCH-1/proctitis (Prokaryotes > Bacteria > Chlamydiota > Chlamydia)
Projected from a reference pathway through KEGG orthologs, so not all of it need apply to this organism.

Reaction sequence 1
1) L-Glutamate => L-Glutamyl-tRNA(Glu). tRNA(Glu) + L-Glutamate + ATP <=> L-Glutamyl-tRNA(Glu) + Diphosphate + AMP (R05578, EC 6.1.1.17). Catalysed by glutamyl-tRNA synthetase: gltX (CTLon_0701).
2) L-Glutamyl-tRNA(Glu) => (S)-4-Amino-5-oxopentanoate. L-Glutamyl-tRNA(Glu) + NADPH + H+ <=> (S)-4-Amino-5-oxopentanoate + tRNA(Glu) + NADP+ (R04109, EC 1.2.1.70). Catalysed by glutamyl-tRNA reductase: hemA (CTLon_0031).
3) (S)-4-Amino-5-oxopentanoate => 5-Aminolevulinate. 5-Aminolevulinate <=> (S)-4-Amino-5-oxopentanoate (R02272, EC 5.4.3.8). Catalysed by glutamate-1-semialdehyde 2,1-aminomutase: hemL (CTLon_0457).
4) 5-Aminolevulinate => Porphobilinogen. 2 5-Aminolevulinate <=> Porphobilinogen + 2 H2O (R00036, EC 4.2.1.24). Catalysed by porphobilinogen synthase: hemB (CTLon_0001).
5) Porphobilinogen => Hydroxymethylbilane. 4 Porphobilinogen + H2O <=> Hydroxymethylbilane + 4 Ammonia (R00084, EC 2.5.1.61). Catalysed by hydroxymethylbilane synthase: hemC (CTLon_0547).
6) Hydroxymethylbilane => Uroporphyrinogen III. Hydroxymethylbilane <=> Uroporphyrinogen III + H2O (R03165, EC 4.2.1.75). Catalysed by uroporphyrinogen-III synthase: CTLon_0688.
7) Uroporphyrinogen III => Coproporphyrinogen III. Uroporphyrinogen III <=> Coproporphyrinogen III + 4 CO2 (R03197, EC 4.1.1.37). Catalysed by uroporphyrinogen decarboxylase: hemE (CTLon_0116).
8) Coproporphyrinogen III => Protoporphyrinogen IX. Coproporphyrinogen III + 2 S-Adenosyl-L-methionine <=> Protoporphyrinogen IX + 2 CO2 + 2 L-Methionine + 2 5'-Deoxyadenosine (R06895, EC 1.3.98.3). Catalysed by oxygen-independent coproporphyrinogen III oxidase: hemN (CTLon_0115).
9) Protoporphyrinogen IX => Protoporphyrin. Protoporphyrinogen IX + 3 Oxygen <=> Protoporphyrin + 3 Hydrogen peroxide (R03222, EC 1.3.3.4). Catalysed by protoporphyrinogen/coproporphyrinogen III oxidase: hemG (CTLon_0114).
10) Protoporphyrin => Heme. Protoporphyrin + Fe2+ <=> Heme + 2 H+ (R00310, EC 4.98.1.1). Catalysed by protoporphyrin/coproporphyrin ferrochelatase: hemZ (CTLon_0741).

Reaction sequence 2 (genes listed for only part of it)
1) GTP => 2,5-Diamino-6-(5-phospho-D-ribosylamino)pyrimidin-4(3H)-one. GTP + 4 H2O <=> Formate + 2,5-Diamino-6-(5-phospho-D-ribosylamino)pyrimidin-4(3H)-one + 2 Orthophosphate (R00425, EC 3.5.4.25). Catalysed by 3,4-dihydroxy 2-butanone 4-phosphate synthase / GTP cyclohydrolase II: ribA (CTLon_0100).
2) 2,5-Diamino-6-(5-phospho-D-ribosylamino)pyrimidin-4(3H)-one => Dihydroneopterin phosphate. 2,5-Diamino-6-(5-phospho-D-ribosylamino)pyrimidin-4(3H)-one <=> Dihydroneopterin phosphate + H2O (R11072, EC 4.2.1.160). Catalysed by 2,5-diamino-6-(5-phospho-D-ribosylamino)pyrimidin-4(3H)-one isomerase/dehydratase: trpC (CTLon_0577).
3) Dihydroneopterin phosphate => 7,8-Dihydroneopterin. Reaction R04621. No gene is listed for this step.
4) 7,8-Dihydroneopterin => 6-(Hydroxymethyl)-7,8-dihydropterin. 7,8-Dihydroneopterin <=> Glycolaldehyde + 6-(Hydroxymethyl)-7,8-dihydropterin (R03504, EC 4.1.2.25). Catalysed by 7,8-dihydroneopterin aldolase/epimerase/oxygenase: folX (CTLon_0872).
5) 6-(Hydroxymethyl)-7,8-dihydropterin => 6-Hydroxymethyl-7,8-dihydropterin diphosphate. ATP + 6-(Hydroxymethyl)-7,8-dihydropterin <=> AMP + 6-Hydroxymethyl-7,8-dihydropterin diphosphate (R03503, EC 2.7.6.3). Catalysed by 2-amino-4-hydroxy-6-hydroxymethyldihydropteridine diphosphokinase / dihydropteroate synthase: folP (CTLon_0871).
6) From the product of step 4: 6-(Hydroxymethyl)-7,8-dihydropterin => Dihydropteroate. 6-(Hydroxymethyl)-7,8-dihydropterin + 4-Aminobenzoate <=> Dihydropteroate + H2O (R03066, EC 2.5.1.15). Catalysed by 2-amino-4-hydroxy-6-hydroxymethyldihydropteridine diphosphokinase / dihydropteroate synthase: folP.
7) From the product of step 5: 6-Hydroxymethyl-7,8-dihydropterin diphosphate => Dihydropteroate. 6-Hydroxymethyl-7,8-dihydropterin diphosphate + 4-Aminobenzoate <=> Diphosphate + Dihydropteroate (R03067, EC 2.5.1.15). Catalysed by 2-amino-4-hydroxy-6-hydroxymethyldihydropteridine diphosphokinase / dihydropteroate synthase: folP.
8) Dihydropteroate => Dihydrofolate. ATP + Dihydropteroate + L-Glutamate <=> ADP + Orthophosphate + Dihydrofolate (R02237, EC 6.3.2.12, 6.3.2.17). Catalysed by dihydrofolate synthase / folylpolyglutamate synthase: CTLon_0869.
9) Dihydrofolate <=> Tetrahydrofolate. Tetrahydrofolate + NAD+ <=> Dihydrofolate + NADH + H+ (R00936, EC 1.5.1.3). Catalysed by dihydrofolate reductase: folA (CTLon_0870). Alternatively: Tetrahydrofolate + NADP+ <=> Dihydrofolate + NADPH + H+ (R00939, EC 1.5.1.3). Catalysed by dihydrofolate reductase: folA.

Reaction sequence 3
1) UMP <=> UDP. ATP + UMP <=> ADP + UDP (R00158, EC 2.7.4.22). Catalysed by uridylate kinase: pyrH (CTLon_0047).
2) UDP <=> UTP. ATP + UDP <=> ADP + UTP (R00156, EC 2.7.4.6). Catalysed by nucleoside-diphosphate kinase: ndk (CTLon_0757).
3) UTP => CTP. ATP + UTP + Ammonia <=> ADP + Orthophosphate + CTP (R00571, EC 6.3.4.2). Catalysed by CTP synthase: pyrG (CTLon_0430). Alternatively: ATP + UTP + L-Glutamine + H2O <=> ADP + Orthophosphate + CTP + L-Glutamate (R00573, EC 6.3.4.2). Catalysed by CTP synthase: pyrG.
4) CTP <=> CDP. ATP + CDP <=> ADP + CTP (R00570, EC 2.7.4.6). Catalysed by nucleoside-diphosphate kinase: ndk.

Reaction sequence 4 (genes listed for only part of it)
1) GTP => 2,5-Diamino-6-(5-phospho-D-ribosylamino)pyrimidin-4(3H)-one. Reaction R00425 (ribA), as in step 1 of reaction sequence 2.
2) 2,5-Diamino-6-(5-phospho-D-ribosylamino)pyrimidin-4(3H)-one => 5-Amino-6-(5'-phosphoribosylamino)uracil. 2,5-Diamino-6-(5-phospho-D-ribosylamino)pyrimidin-4(3H)-one + H2O <=> 5-Amino-6-(5'-phosphoribosylamino)uracil + Ammonia (R03459, EC 3.5.4.26). Catalysed by diaminohydroxyphosphoribosylaminopyrimidine deaminase / 5-amino-6-(5-phosphoribosylamino)uracil reductase: ribD (CTLon_0099).
3) 5-Amino-6-(5'-phosphoribosylamino)uracil => 5-Amino-6-(5'-phospho-D-ribitylamino)uracil. 5-Amino-6-(5'-phospho-D-ribitylamino)uracil + NADP+ <=> 5-Amino-6-(5'-phosphoribosylamino)uracil + NADPH + H+ (R03458, EC 1.1.1.193). Catalysed by diaminohydroxyphosphoribosylaminopyrimidine deaminase / 5-amino-6-(5-phosphoribosylamino)uracil reductase: ribD.
4) 5-Amino-6-(5'-phospho-D-ribitylamino)uracil => 5-Amino-6-(1-D-ribitylamino)uracil. Reaction R07280. No gene is listed for this step.
5) New starting compound: D-Ribulose 5-phosphate => L-3,4-Dihydroxybutan-2-one 4-phosphate. D-Ribulose 5-phosphate <=> L-3,4-Dihydroxybutan-2-one 4-phosphate + Formate (R07281, EC 4.1.99.12). Catalysed by 3,4-dihydroxy 2-butanone 4-phosphate synthase / GTP cyclohydrolase II: ribA.
6) 5-Amino-6-(1-D-ribitylamino)uracil + L-3,4-Dihydroxybutan-2-one 4-phosphate => 6,7-Dimethyl-8-(D-ribityl)lumazine. 5-Amino-6-(1-D-ribitylamino)uracil + L-3,4-Dihydroxybutan-2-one 4-phosphate <=> 6,7-Dimethyl-8-(D-ribityl)lumazine + 2 H2O + Orthophosphate (R04457, EC 2.5.1.78). Catalysed by 6,7-dimethyl-8-ribityllumazine synthase: ribH (CTLon_0101).
7) 6,7-Dimethyl-8-(D-ribityl)lumazine => Riboflavin. 2 6,7-Dimethyl-8-(D-ribityl)lumazine <=> Riboflavin + 5-Amino-6-(1-D-ribitylamino)uracil (R00066, EC 2.5.1.9). Catalysed by riboflavin synthase: ribC (CTLon_0658).
8) Riboflavin => FMN. ATP + Riboflavin <=> ADP + FMN (R00549, EC 2.7.1.26). Catalysed by riboflavin kinase / FMN adenylyltransferase: ribF (CTLon_0344).
9) FMN => FAD. ATP + FMN <=> Diphosphate + FAD (R00161, EC 2.7.7.2). Catalysed by riboflavin kinase / FMN adenylyltransferase: ribF.

Reaction sequence 5 (genes listed for only part of it)
1) Malonyl-[acyl-carrier protein] => Malonyl-[acp] methyl ester. Reaction R09543. No gene is listed for this step.
2) Malonyl-[acp] methyl ester => 3-Ketoglutaryl-[acp] methyl ester. Malonyl-[acp] methyl ester + Malonyl-[acyl-carrier protein] <=> 3-Ketoglutaryl-[acp] methyl ester + CO2 + Acyl-carrier protein (R10115, EC 2.3.1.179). Catalysed by 3-oxoacyl-[acyl-carrier-protein] synthase II: fabF (CTLon_0139).
3) 3-Ketoglutaryl-[acp] methyl ester => 3-Hydroxyglutaryl-[acp] methyl ester. 3-Ketoglutaryl-[acp] methyl ester + NADPH + H+ <=> 3-Hydroxyglutaryl-[acp] methyl ester + NADP+ (R10116, EC 1.1.1.100). Catalysed by 3-oxoacyl-[acyl-carrier protein] reductase: fabG (CTLon_0485).
4) 3-Hydroxyglutaryl-[acp] methyl ester => Enoylglutaryl-[acp] methyl ester. 3-Hydroxyglutaryl-[acp] methyl ester <=> Enoylglutaryl-[acp] methyl ester + H2O (R10117, EC 4.2.1.59). Catalysed by 3-hydroxyacyl-[acyl-carrier-protein] dehydratase: fabZ (CTLon_0789).
5) Enoylglutaryl-[acp] methyl ester => Glutaryl-[acp] methyl ester. Enoylglutaryl-[acp] methyl ester + NADPH + H+ <=> Glutaryl-[acp] methyl ester + NADP+ (R10118, EC 1.3.1.10). Catalysed by enoyl-[acyl-carrier protein] reductase I: fabI (CTLon_0355).
6) Glutaryl-[acp] methyl ester => 3-Ketopimeloyl-[acp] methyl ester. Glutaryl-[acp] methyl ester + Malonyl-[acyl-carrier protein] <=> 3-Ketopimeloyl-[acp] methyl ester + CO2 + Acyl-carrier protein (R10119, EC 2.3.1.179). Catalysed by 3-oxoacyl-[acyl-carrier-protein] synthase II: fabF.
7) 3-Ketopimeloyl-[acp] methyl ester => 3-Hydroxypimeloyl-[acp] methyl ester. 3-Ketopimeloyl-[acp] methyl ester + NADPH + H+ <=> 3-Hydroxypimeloyl-[acp] methyl ester + NADP+ (R10120, EC 1.1.1.100). Catalysed by 3-oxoacyl-[acyl-carrier protein] reductase: fabG.
8) 3-Hydroxypimeloyl-[acp] methyl ester => Enoylpimeloyl-[acp] methyl ester. 3-Hydroxypimeloyl-[acp] methyl ester <=> Enoylpimeloyl-[acp] methyl ester + H2O (R10121, EC 4.2.1.59). Catalysed by 3-hydroxyacyl-[acyl-carrier-protein] dehydratase: fabZ.
9) Enoylpimeloyl-[acp] methyl ester => Pimeloyl-[acyl-carrier protein] methyl ester. Enoylpimeloyl-[acp] methyl ester + NADPH + H+ <=> Pimeloyl-[acyl-carrier protein] methyl ester + NADP+ (R10122, EC 1.3.1.10). Catalysed by enoyl-[acyl-carrier protein] reductase I: fabI.
10) Pimeloyl-[acyl-carrier protein] methyl ester => Pimeloyl-[acyl-carrier protein]. Reaction R09725. No gene is listed for this step.

Reaction sequence 6 (genes listed for only part of it)
1) L-Glutamyl-tRNA(Glu) => (S)-4-Amino-5-oxopentanoate. Reaction R04109 (hemA), as in step 2 of reaction sequence 1.
2) (S)-4-Amino-5-oxopentanoate => 5-Aminolevulinate. Reaction R02272 (hemL), as in step 3 of reaction sequence 1.
3) 5-Aminolevulinate => Porphobilinogen. Reaction R00036 (hemB), as in step 4 of reaction sequence 1.
4) Porphobilinogen => Hydroxymethylbilane. Reaction R00084 (hemC), as in step 5 of reaction sequence 1.
5) Hydroxymethylbilane => Uroporphyrinogen III. Reaction R03165 (CTLon_0688), as in step 6 of reaction sequence 1.
6) Uroporphyrinogen III => Coproporphyrinogen III. Reaction R03197 (hemE), as in step 7 of reaction sequence 1.
7) Coproporphyrinogen III => Coproporphyrin III. Coproporphyrinogen III + 3 Oxygen <=> Coproporphyrin III + 3 Hydrogen peroxide (R04178, EC 1.3.3.15). Catalysed by protoporphyrinogen/coproporphyrinogen III oxidase: hemG.
8) Coproporphyrin III => Fe-coproporphyrin III. Fe-coproporphyrin III + 2 H+ <=> Coproporphyrin III + Fe2+ (R11329, EC 4.99.1.9). Catalysed by protoporphyrin/coproporphyrin ferrochelatase: hemZ.
9) Fe-coproporphyrin III => Heme. Reaction R11522. No gene is listed for this step.

Reaction sequence 7 (genes listed for only part of it)
1) Tetrahydrofolate => 5,10-Methylenetetrahydrofolate. 5,10-Methylenetetrahydrofolate + Glycine + H2O <=> Tetrahydrofolate + L-Serine (R00945, EC 2.1.2.1). Catalysed by glycine hydroxymethyltransferase: glyA (CTLon_0687).
2) 5,10-Methylenetetrahydrofolate <=> 5,10-Methenyltetrahydrofolate. 5,10-Methylenetetrahydrofolate + NADP+ <=> 5,10-Methenyltetrahydrofolate + NADPH (R01220, EC 1.5.1.5). Catalysed by methylenetetrahydrofolate dehydrogenase (NADP+) / methenyltetrahydrofolate cyclohydrolase: folD (CTLon_0329).
3) 5,10-Methenyltetrahydrofolate <=> 10-Formyltetrahydrofolate. 5,10-Methenyltetrahydrofolate + H2O <=> 10-Formyltetrahydrofolate + H+ (R01655, EC 3.5.4.9). Catalysed by methylenetetrahydrofolate dehydrogenase (NADP+) / methenyltetrahydrofolate cyclohydrolase: folD.
4) 10-Formyltetrahydrofolate => Tetrahydrofolate. Reaction R00943. No gene is listed for this step.

Reaction sequence 8 (genes listed for only part of it)
1) IMP => N6-(1,2-Dicarboxyethyl)-AMP. Reaction R01135. No gene is listed for this step.
2) N6-(1,2-Dicarboxyethyl)-AMP => AMP. Reaction R01083. No gene is listed for this step.
3) AMP => ADP. ATP + AMP <=> 2 ADP (R00127, EC 2.7.4.3). Catalysed by adenylate kinase: adk (CTLon_0379).
4) ADP => ATP. ATP + NDP <=> ADP + Nucleoside triphosphate (R00331, EC 2.7.4.6). Catalysed by nucleoside-diphosphate kinase: ndk.

Reaction sequence 9 (genes listed for only part of it)
1) Octanoyl-[acp] => [Lipoyl-carrier protein E2]-N6-octanoyl-L-lysine. Reaction R12427. No gene is listed for this step.
2) [Lipoyl-carrier protein E2]-N6-octanoyl-L-lysine => Enzyme N6-(dihydrolipoyl)lysine. [Lipoyl-carrier protein E2]-N6-octanoyl-L-lysine + [Fe-S] cluster scaffold protein carrying a [4Fe-4S]2+ cluster + 2 S-Adenosyl-L-methionine + 2 Reduced [2Fe-2S] ferredoxin + 8 H+ <=> Enzyme N6-(dihydrolipoyl)lysine + [Fe-S] cluster scaffold protein + 2 Hydrogen sulfide + 4 Fe2+ + 2 L-Methionine + 2 5'-Deoxyadenosine + 2 Oxidized [2Fe-2S] ferredoxin (R12423, EC 2.8.1.8). Catalysed by lipoyl synthase: lipA (CTLon_0815).
3) From the substrate of step 1: Octanoyl-[acp] => [Glycine cleavage system H]-N6-octanoyl-L-lysine. Reaction R12428. No gene is listed for this step.
4) [Glycine cleavage system H]-N6-octanoyl-L-lysine => Dihydrolipoylprotein. [Glycine cleavage system H]-N6-octanoyl-L-lysine + [Fe-S] cluster scaffold protein carrying a [4Fe-4S]2+ cluster + 2 S-Adenosyl-L-methionine + 2 Reduced [2Fe-2S] ferredoxin + 8 H+ <=> Dihydrolipoylprotein + [Fe-S] cluster scaffold protein + 2 Hydrogen sulfide + 4 Fe2+ + 2 L-Methionine + 2 5'-Deoxyadenosine + 2 Oxidized [2Fe-2S] ferredoxin (R12424, EC 2.8.1.8). Catalysed by lipoyl synthase: lipA.

Further reactions
Demethylmenaquinol => Menaquinol. Demethylmenaquinol + S-Adenosyl-L-methionine <=> Menaquinol + S-Adenosyl-L-homocysteine (R09736, EC 2.1.1.163). Catalysed by demethylmenaquinone methyltransferase / 2-methoxy-6-polyprenyl-1,4-benzoquinol methylase: ubiE (CTLon_0683).
4-Hydroxybenzoate + all-trans-Polyprenyl diphosphate => 4-Hydroxy-3-polyprenylbenzoate. all-trans-Polyprenyl diphosphate + 4-Hydroxybenzoate <=> 4-Hydroxy-3-polyprenylbenzoate + Diphosphate (R05000, EC 2.5.1.39). Catalysed by 4-hydroxybenzoate polyprenyltransferase: ubiA (CTLon_0466).
4-Hydroxy-3-polyprenylbenzoate => 2-Polyprenylphenol. 2-Polyprenylphenol + CO2 <=> 4-Hydroxy-3-polyprenylbenzoate (R04985, EC 4.1.1.98). Catalysed by flavin prenyltransferase: CTLon_0467.
2-Methoxy-6-all-trans-polyprenyl-1,4-benzoquinol => 5-Methoxy-2-methyl-3-(all-trans-polyprenyl)benzene-1,4-diol. S-Adenosyl-L-methionine + 2-Methoxy-6-all-trans-polyprenyl-1,4-benzoquinol <=> S-Adenosyl-L-homocysteine + 5-Methoxy-2-methyl-3-(all-trans-polyprenyl)benzene-1,4-diol (R09737, EC 2.1.1.201). Catalysed by demethylmenaquinone methyltransferase / 2-methoxy-6-polyprenyl-1,4-benzoquinol methylase: ubiE.
Pimeloyl-[acyl-carrier protein] => 8-Amino-7-oxononanoate. Pimeloyl-[acyl-carrier protein] + L-Alanine <=> 8-Amino-7-oxononanoate + Acyl-carrier protein + CO2 (R10124, EC 2.3.1.47). Catalysed by 8-amino-7-oxononanoate synthase: bioF (CTLon_0146).
Pimeloyl-CoA => 8-Amino-7-oxononanoate. Pimeloyl-CoA + L-Alanine <=> 8-Amino-7-oxononanoate + CoA + CO2 (R03210, EC 2.3.1.47). Catalysed by 8-amino-7-oxononanoate synthase: bioF.
3-[(1-Carboxyvinyl)oxy]benzoate => 6-Amino-6-deoxyfutalosine. S-Adenosyl-L-methionine + 3-[(1-Carboxyvinyl)oxy]benzoate + H2O <=> 6-Amino-6-deoxyfutalosine + L-Methionine + HCO3- (R10667, EC 2.5.1.120). Catalysed by aminodeoxyfutalosine synthase: CTLon_0681.
Dehypoxanthine futalosine => Cyclic dehypoxanthine futalosine. Dehypoxanthine futalosine + S-Adenosyl-L-methionine <=> Cyclic dehypoxanthine futalosine + 5'-Deoxyadenosine + L-Methionine (R08588, EC 1.21.98.1). Catalysed by cyclic dehypoxanthinyl futalosine synthase: CTLon_0136.
Dephospho-CoA => CoA. ATP + Dephospho-CoA <=> ADP + CoA (R00130, EC 2.7.1.24). Catalysed by dephospho-CoA kinase: CTLon_0748.
Dihydrofolate <=> Folate. Dihydrofolate + NAD+ <=> Folate + NADH + H+ (R02235, EC 1.5.1.3). Catalysed by dihydrofolate reductase: folA.
Folate => Tetrahydrofolate. Tetrahydrofolate + 2 NAD+ <=> Folate + 2 NADH + 2 H+ (R00937, EC 1.5.1.3). Catalysed by dihydrofolate reductase: folA.
Tetrahydrofolate <=> THF-L-glutamate. ATP + Tetrahydrofolate + L-Glutamate <=> ADP + Orthophosphate + THF-L-glutamate (R00942, EC 6.3.2.17). Catalysed by dihydrofolate synthase / folylpolyglutamate synthase: CTLon_0869.
Folate => Tetrahydrofolate. Tetrahydrofolate + 2 NADP+ <=> Folate + 2 NADPH + 2 H+ (R00940, EC 1.5.1.3). Catalysed by dihydrofolate reductase: folA.
Dihydrofolate <=> Folate. Dihydrofolate + NADP+ <=> Folate + NADPH + H+ (R02236, EC 1.5.1.3). Catalysed by dihydrofolate reductase: folA.
Enzyme N6-(dihydrolipoyl)lysine <=> Enzyme N6-(lipoyl)lysine. Enzyme N6-(dihydrolipoyl)lysine + NAD+ <=> Enzyme N6-(lipoyl)lysine + NADH + H+ (R07618, EC 1.8.1.4). Catalysed by dihydrolipoyl dehydrogenase: lpdA (CTLon_0814).
L-Cysteine => [Enzyme]-S-sulfanylcysteine. [Enzyme]-cysteine + L-Cysteine <=> [Enzyme]-S-sulfanylcysteine + L-Alanine (R07460, EC 2.8.1.7). Catalysed by cysteine desulfurase: CTLon_0090, CTLon_0506.
Octanoic acid => [Lipoyl-carrier protein E2]-N6-octanoyl-L-lysine. ATP + Octanoic acid + Lipoyl-carrier protein E2 <=> [Lipoyl-carrier protein E2]-N6-octanoyl-L-lysine + AMP + Diphosphate (R12429, EC 6.3.1.20). Catalysed by lipoate---protein ligase: lplA (CTLon_0533), lplA (CTLon_0756).
7,8-Dihydrobiopterin => Tetrahydrobiopterin. Tetrahydrobiopterin + NADP+ <=> 7,8-Dihydrobiopterin + NADPH + H+ (R11765, EC 1.5.1.3). Catalysed by dihydrofolate reductase: folA.
THF-polyglutamate <=> THF-polyglutamate. ATP + THF-polyglutamate(n) + L-Glutamate <=> ADP + Orthophosphate + THF-polyglutamate(n+1) (R04241, EC 6.3.2.17). Catalysed by dihydrofolate synthase / folylpolyglutamate synthase: CTLon_0869.

The pathway described above: Biosynthesis of cofactors - Chlamydia trachomatis L2b/UCH-1/proctitis
KEGG pathway ctl01240
Class: Pathway map

Modules complete in this genome
Pyrimidine ribonucleotide biosynthesis, UMP => UDP/UTP,CDP/CTP (M00052)
Heme biosynthesis, plants and bacteria, glutamate => heme (M00121)
Tetrahydrofolate biosynthesis, mediated by ribA and trpF, GTP => THF (M00840)
